One subsystem of SRR9274992.asm1 (Gibbons-Lab/2021_microbiome_course_data), a genome-scale metabolic model of an organism or community that the file does not name: 3 reactions and 3 genes.
The model file names no subsystems; reactions are grouped by the subsystem or pathway that their identifiers have in BiGG, VMH, KEGG or MetaCyc, so a group may be only a fragment of its pathway.

1. 1,3-propanediol dehydrogenase, EC 1.1.1.202
   3-Hydroxypropanal + H+ + NADH <=> 1,3-Propanediol + NAD+  (cytosol)
   Genes: k141_8_98

2. Fumarate reductase / succinate dehydrogenase (irreversible) (periplasmic, membrane potential dissipating)
   2 H+ [periplasm] + Menaquinone 8 [cytosol] + Succinate [cytosol] => Fumarate [cytosol] + 2 H+ [cytosol] + Menaquinol 8 [cytosol]
   Genes: k141_29_98

3. Pyruvate,phosphate dikinase., EC 2.7.9.1
   ATP + Phosphate + Pyruvate => AMP + H+ + Phosphoenolpyruvate + Diphosphate  (cytosol)
   Genes: k141_41_120

Subsystem: Central Metabolism